One subsystem of Dermacoccus_nishinomiyaensis (opencobra/cobratoolbox), a genome-scale metabolic model of Dermacoccus nishinomiyaensis: 9 reactions and 13 genes.

- D-Glutamate <=> L-glutamate(1-) in the cytosol. glutamate racemase (EC 5.1.1.3), encoded by (g.244937.CDS.1918 or g.244937.CDS.392) or g.244937.CDS.1850.
- 2-Oxoglutarate + 4-Aminobutanoate <=> L-glutamate(1-) + Succinic semialdehyde in the cytosol. 4-aminobutyrate transaminase, encoded by g.244937.CDS.2537.
- Ammonium + L-glutamate(1-) + ATP => H+ + ADP + phosphate + L-glutamine in the cytosol. glutamine synthetase (EC 6.3.1.2), encoded by g.244937.CDS.1298 or g.244937.CDS.1392.
- H2O + L-glutamine => Ammonium + L-glutamate(1-) in the cytosol. glutaminase (EC 1.4.1.13, 1.4.7.1, 3.5.1.2), encoded by g.244937.CDS.655 or g.244937.CDS.1942.
- H2O + L-glutamate(1-) + NAD+ => H+ + Ammonium + 2-Oxoglutarate + NADH in the cytosol. glutamate dehydrogenase (NAD) (EC 1.4.1.2, 1.4.1.3, 1.4.1.4), encoded by g.244937.CDS.2111.
- H2O + NADP+ + L-glutamate(1-) <=> H+ + Ammonium + NADPH + 2-Oxoglutarate in the cytosol. glutamate dehydrogenase (NADP) (EC 1.4.1.13, 1.4.1.3, 1.4.1.4), encoded by g.244937.CDS.313.
- NADP+ + 2 L-glutamate(1-) <=> H+ + NADPH + 2-Oxoglutarate + L-glutamine in the cytosol. L-Glutamate:NADP+ oxidoreductase (transaminating), encoded by g.244937.CDS.1168 and g.244937.CDS.1306.
- 2 H2O + NAD+ + 1-Pyrroline-5-carboxylate => H+ + L-glutamate(1-) + NADH in the cytosol. 1-pyrroline-5-carboxylate dehydrogenase (EC 1.2.1.88, 1.5.1.12), encoded by g.244937.CDS.2568.
- H2O + NAD+ + L-Glutamate 5-semialdehyde => 2 H+ + L-glutamate(1-) + NADH in the cytosol. 1-pyrroline-5-carboxylate dehydrogenase (EC 1.2.1.88, 1.5.1.12), encoded by g.244937.CDS.2568.

Subsystem: Glutamate metabolism